AGORA2 Acinetobacter baumannii NIPH 70: Fatty acid synthesis
Organism: Acinetobacter baumannii NIPH 70
131 reactions and 27 genes.

1. 10-methyl-trans-undec-2-enoyl-ACPNAD+ oxidoreductase (A-specific), EC 1.3.1.9
   10-methyl-trans-undec-2-enoyl-ACP + H+ + NADH → 10-methyl-undecanoyl-ACP + NAD+  (cytosol)
   Genes: F915_RS20580

2. 10-methyl-undecanoyl-ACPmalonyl-[acyl-carrier-protein] C-acyltransferase (decarboxylating), EC 2.3.1.41
   10-methyl-undecanoyl-ACP + H+ + Malonyl-[acyl-carrier protein] → 12-methyl-3-oxo-tridecanoyl-ACP + acyl carrier protein + CO2  (cytosol)
   Genes: unknown gene and F915_RS17260

3. 12-methyl-3-oxo-tridecanoyl-ACPNADP+ oxidoreductase, EC 1.1.1.100
   12-methyl-3-oxo-tridecanoyl-ACP + H+ + NADPH ⇌ 12-methyl-3-hydroxy-tridecanoyl-ACP + NADP+  (cytosol)
   Genes: F915_RS19480 or F915_RS13885 or F915_RS18815 or F915_RS14070 or F915_RS12675 or F915_RS18745

4. Fatty-acyl-ACP synthase (n-C14:0ACP), reversed
   acyl carrier protein + CO2 + H2O + Myristoyl-ACP (n-C14:0ACP) + 2 NADP+ → Dodecanoyl-ACP (n-C12:0ACP) + 3 H+ + Malonyl-[acyl-carrier protein] + 2 NADPH  (cytosol)

5. 3-oxoacyl-[acyl-carrier-protein] synthase (n-C14:0), EC 2.3.1.41
   Dodecanoyl-ACP (n-C12:0ACP) + H+ + Malonyl-[acyl-carrier protein] → 3-Oxotetradecanoyl-[acyl-carrier protein] + acyl carrier protein + CO2  (cytosol)
   Genes: (unknown gene and F915_RS17260) or F915_RS19265

6. 3-oxoacyl-[acyl-carrier-protein] reductase (n-C14:0), EC 1.1.1.100
   3-Oxotetradecanoyl-[acyl-carrier protein] + H+ + NADPH ⇌ (R)-3-Hydroxytetradecanoyl-[acyl-carrier protein] + NADP+  (cytosol)
   Genes: F915_RS18745 or F915_RS12675 or F915_RS14070 or F915_RS18815 or F915_RS19480 or F915_RS13885

7. 3-hydroxyacyl-[acyl-carrier-protein] dehydratase (n-C14:0), EC 4.2.1.59
   (R)-3-Hydroxytetradecanoyl-[acyl-carrier protein] → H2O + trans-Tetradec-2-enoyl-[acyl-carrier protein]  (cytosol)

8. enoyl-[acyl-carrier-protein] reductase (NADH) (n-C14:0), EC 1.3.1.9
   H+ + NADH + trans-Tetradec-2-enoyl-[acyl-carrier protein] → Myristoyl-ACP (n-C14:0ACP) + NAD+  (cytosol)
   Genes: F915_RS20580

9. 3-oxoacyl-[acyl-carrier-protein] synthase (n-C16:0), EC 2.3.1.41
   H+ + Malonyl-[acyl-carrier protein] + Myristoyl-ACP (n-C14:0ACP) → 3-Oxohexadecanoyl-[acyl-carrier protein] + acyl carrier protein + CO2  (cytosol)
   Genes: (unknown gene and F915_RS17260) or F915_RS19265

10. 3-oxoacyl-[acyl-carrier-protein] reductase (n-C16:0), EC 1.1.1.100
   3-Oxohexadecanoyl-[acyl-carrier protein] + H+ + NADPH ⇌ R-3-hydroxypalmitoyl-[acyl-carrier protein] + NADP+  (cytosol)
   Genes: F915_RS19480 or F915_RS13885 or F915_RS18815 or F915_RS14070 or F915_RS12675 or F915_RS18745

11. 3-oxoacyl-[acyl-carrier-protein] synthase (n-C10:0), EC 2.3.1.41
   H+ + Malonyl-[acyl-carrier protein] + Octanoyl-ACP (n-C8:0ACP) → 3-Oxodecanoyl-[acyl-carrier protein] + acyl carrier protein + CO2  (cytosol)
   Genes: (unknown gene and F915_RS17260) or F915_RS19265

12. 3-oxoacyl-[acyl-carrier-protein] reductase (n-C10:0), EC 1.1.1.100
   3-Oxodecanoyl-[acyl-carrier protein] + H+ + NADPH ⇌ (R)-3-Hydroxydecanoyl-[acyl-carrier protein] + NADP+  (cytosol)
   Genes: F915_RS12675 or F915_RS18745 or F915_RS19480 or F915_RS13885 or F915_RS18815 or F915_RS14070

13. 3-hydroxyacyl-[acyl-carrier-protein] dehydratase (n-C10:0), EC 4.2.1.59
   (R)-3-Hydroxydecanoyl-[acyl-carrier protein] → H2O + trans-Dec-2-enoyl-[acyl-carrier protein]  (cytosol)

14. enoyl-[acyl-carrier-protein] reductase (NADH) (n-C10:0), EC 1.3.1.9
   H+ + NADH + trans-Dec-2-enoyl-[acyl-carrier protein] → Decanoyl-ACP (n-C10:0ACP) + NAD+  (cytosol)
   Genes: F915_RS20580

15. 3-oxoacyl-[acyl-carrier-protein] synthase (n-C12:0), EC 2.3.1.41
   Decanoyl-ACP (n-C10:0ACP) + H+ + Malonyl-[acyl-carrier protein] → 3-Oxododecanoyl-[acyl-carrier protein] + acyl carrier protein + CO2  (cytosol)
   Genes: (F915_RS17260 and unknown gene) or F915_RS19265

16. 3-oxoacyl-[acyl-carrier-protein] reductase (n-C12:0), EC 1.1.1.100
   3-Oxododecanoyl-[acyl-carrier protein] + H+ + NADPH ⇌ (R)-3-Hydroxydodecanoyl-[acyl-carrier protein] + NADP+  (cytosol)
   Genes: F915_RS18745 or F915_RS12675 or F915_RS14070 or F915_RS18815 or F915_RS13885 or F915_RS19480

17. 3-hydroxyacyl-[acyl-carrier-protein] dehydratase (n-C12:0), EC 4.2.1.59
   (R)-3-Hydroxydodecanoyl-[acyl-carrier protein] → H2O + trans-Dodec-2-enoyl-[acyl-carrier protein]  (cytosol)

18. enoyl-[acyl-carrier-protein] reductase (NADH) (n-C12:0), EC 1.3.1.9
   H+ + NADH + trans-Dodec-2-enoyl-[acyl-carrier protein] → Dodecanoyl-ACP (n-C12:0ACP) + NAD+  (cytosol)
   Genes: F915_RS20580

19. 10-methyl-dodecanoyl-ACPmalonyl-[acyl-carrier-protein] C-acyltransferase (decarboxylating), EC 2.3.1.41
   10-methyl-dodecanoyl-ACP + H+ + Malonyl-[acyl-carrier protein] → 12-methyl-3-oxo-tetra-decanoyl-ACP + acyl carrier protein + CO2  (cytosol)
   Genes: F915_RS17260 and unknown gene

20. 12-methyl-3-oxo-tetra-decanoyl-ACPNADP+ oxidoreductase, EC 1.1.1.100
   12-methyl-3-oxo-tetra-decanoyl-ACP + H+ + NADPH ⇌ 12-methyl-3-hydroxy-tetra-decanoyl-ACP + NADP+  (cytosol)
   Genes: F915_RS19480 or F915_RS13885 or F915_RS18815 or F915_RS14070 or F915_RS12675 or F915_RS18745

21. 12-methyl-3-hydroxy-tetra-decanoyl-ACP hydro-lyase, EC 4.2.1.59
   12-methyl-3-hydroxy-tetra-decanoyl-ACP → 12-methyl-trans-tetra-dec-2-enoyl-ACP + H2O  (cytosol)

22. 12-methyl-trans-tetra-dec-2-enoyl-ACPNAD+ oxidoreductase (A-specific), EC 1.3.1.9
   12-methyl-trans-tetra-dec-2-enoyl-ACP + H+ + NADH → 12-methyl-tetra-decanoyl-ACP + NAD+  (cytosol)
   Genes: F915_RS20580

23. 12-methyl-tetra-decanoyl-ACPmalonyl-[acyl-carrier-protein] C-acyltransferase (decarboxylating), EC 2.3.1.41
   12-methyl-tetra-decanoyl-ACP + H+ + Malonyl-[acyl-carrier protein] → 14-methyl-3-oxo-hexa-decanoyl-ACP + acyl carrier protein + CO2  (cytosol)
   Genes: F915_RS17260 and unknown gene

24. 14-methyl-3-oxo-hexa-decanoyl-ACPNADP+ oxidoreductase, EC 1.1.1.100
   14-methyl-3-oxo-hexa-decanoyl-ACP + H+ + NADPH ⇌ 14-methyl-3-hydroxy-hexa-decanoyl-ACP + NADP+  (cytosol)
   Genes: F915_RS18745 or F915_RS12675 or F915_RS18815 or F915_RS14070 or F915_RS19480 or F915_RS13885

25. 14-methyl-3-hydroxy-hexa-decanoyl-ACP hydro-lyase, EC 4.2.1.59
   14-methyl-3-hydroxy-hexa-decanoyl-ACP → 14-methyl-trans-hexa-dec-2-enoyl-ACP + H2O  (cytosol)

26. 14-methyl-trans-hexa-dec-2-enoyl-ACPNAD+ oxidoreductase (A-specific), EC 1.3.1.9
   14-methyl-trans-hexa-dec-2-enoyl-ACP + H+ + NADH → 14-methyl-hexa-decanoyl-ACP + NAD+  (cytosol)
   Genes: F915_RS20580

27. 11-methyl-dodecanoyl-ACPmalonyl-[acyl-carrier-protein] C-acyltransferase (decarboxylating), EC 2.3.1.41
   11-methyl-dodecanoyl-ACP + H+ + Malonyl-[acyl-carrier protein] → 13-methyl-3-oxo-tetra-decanoyl-ACP + acyl carrier protein + CO2  (cytosol)
   Genes: F915_RS17260 and unknown gene

28. 13-methyl-3-oxo-tetra-decanoyl-ACPNADP+ oxidoreductase, EC 1.1.1.100
   13-methyl-3-oxo-tetra-decanoyl-ACP + H+ + NADPH ⇌ 13-methyl-3-hydroxy-tetra-decanoyl-ACP + NADP+  (cytosol)
   Genes: F915_RS18745 or F915_RS12675 or F915_RS14070 or F915_RS18815 or F915_RS13885 or F915_RS19480

29. 13-methyl-3-hydroxy-tetra-decanoyl-ACP hydro-lyase, EC 4.2.1.59
   13-methyl-3-hydroxy-tetra-decanoyl-ACP → 13-methyl-trans-tetra-dec-2-enoyl-ACP + H2O  (cytosol)

30. 13-methyl-trans-tetra-dec-2-enoyl-ACPNAD+ oxidoreductase (A-specific), EC 1.3.1.9
   13-methyl-trans-tetra-dec-2-enoyl-ACP + H+ + NADH → 13-methyl-tetra-decanoyl-ACP + NAD+  (cytosol)
   Genes: F915_RS20580

31. 13-methyl-tetra-decanoyl-ACPmalonyl-[acyl-carrier-protein] C-acyltransferase (decarboxylating), EC 2.3.1.41
   13-methyl-tetra-decanoyl-ACP + H+ + Malonyl-[acyl-carrier protein] → 15-methyl-3-oxo-hexa-decanoyl-ACP + acyl carrier protein + CO2  (cytosol)
   Genes: unknown gene and F915_RS17260

32. 15-methyl-3-oxo-hexa-decanoyl-ACPNADP+ oxidoreductase, EC 1.1.1.100
   15-methyl-3-oxo-hexa-decanoyl-ACP + H+ + NADPH ⇌ 15-methyl-3-hydroxy-hexa-decanoyl-ACP + NADP+  (cytosol)
   Genes: F915_RS14070 or F915_RS18815 or F915_RS13885 or F915_RS19480 or F915_RS18745 or F915_RS12675

33. 15-methyl-3-hydroxy-hexa-decanoyl-ACP hydro-lyase, EC 4.2.1.59
   15-methyl-3-hydroxy-hexa-decanoyl-ACP → 15-methyl-trans-hexa-dec-2-enoyl-ACP + H2O  (cytosol)

34. 15-methyl-trans-hexa-dec-2-enoyl-ACPNAD+ oxidoreductase (A-specific), EC 1.3.1.9
   15-methyl-trans-hexa-dec-2-enoyl-ACP + H+ + NADH → 15-methyl-hexa-decanoyl-ACP + NAD+  (cytosol)
   Genes: F915_RS20580

35. 12-methyl-tridecanoyl-ACPmalonyl-[acyl-carrier-protein] C-acyltransferase (decarboxylating), EC 2.3.1.41
   12-methyl-tridecanoyl-ACP + H+ + Malonyl-[acyl-carrier protein] → 14-methyl-3-oxo-pentadecanoyl-ACP + acyl carrier protein + CO2  (cytosol)
   Genes: F915_RS17260 and unknown gene

36. 14-methyl-3-oxo-pentadecanoyl-ACPNADP+ oxidoreductase, EC 1.1.1.100
   14-methyl-3-oxo-pentadecanoyl-ACP + H+ + NADPH ⇌ 14-methyl-3-hydroxy-pentadecanoyl-ACP + NADP+  (cytosol)
   Genes: F915_RS18745 or F915_RS12675 or F915_RS18815 or F915_RS14070 or F915_RS13885 or F915_RS19480

37. 3-oxoacyl-[acyl-carrier-protein] synthase (n-C18:0), EC 2.3.1.41
   H+ + Malonyl-[acyl-carrier protein] + Palmitoyl-ACP (n-C16:0ACP) → 3-Oxooctadecanoyl-[acyl-carrier protein] + acyl carrier protein + CO2  (cytosol)
   Genes: unknown gene and F915_RS17260

38. 3-oxoacyl-[acyl-carrier-protein] reductase (n-C18:0), EC 1.1.1.100
   3-Oxooctadecanoyl-[acyl-carrier protein] + H+ + NADPH ⇌ (R)-3-Hydroxyoctadecanoyl-[acyl-carrier protein] + NADP+  (cytosol)
   Genes: F915_RS12675 or F915_RS18745 or F915_RS13885 or F915_RS19480 or F915_RS14070 or F915_RS18815

39. 3-hydroxyacyl-[acyl-carrier-protein] dehydratase (n-C18:0), EC 4.2.1.59
   (R)-3-Hydroxyoctadecanoyl-[acyl-carrier protein] → H2O + trans-octadec-2-enoyl-[acyl-carrier protein]  (cytosol)

40. enoyl-[acyl-carrier-protein] reductase (NADH) (n-C18:0), EC 1.3.1.9
   H+ + NADH + trans-octadec-2-enoyl-[acyl-carrier protein] → NAD+ + Octadecanoyl-ACP (n-C18:0ACP)  (cytosol)
   Genes: F915_RS20580

41. 2-methylpropionyl-ACPmalonyl-[acyl-carrier-protein] C-acyltransferase (decarboxylating), EC 2.3.1.41
   2-methylpropionyl-ACP,isobutyryl-ACP + H+ + Malonyl-[acyl-carrier protein] → 4-methyl-3-oxo-pentanoyl-ACP + acyl carrier protein + CO2  (cytosol)
   Genes: F915_RS17260 and unknown gene

42. 4-methyl-3-oxo-pentanoyl-ACPNADP+ oxidoreductase, EC 1.1.1.100
   4-methyl-3-oxo-pentanoyl-ACP + H+ + NADPH ⇌ 4-methyl-3-hydroxy-pentanoyl-ACP + NADP+  (cytosol)
   Genes: F915_RS13885 or F915_RS19480 or F915_RS14070 or F915_RS18815 or F915_RS12675 or F915_RS18745

43. 3-methylbutanoyl-ACPmalonyl-[acyl-carrier-protein] C-acyltransferase (decarboxylating), EC 2.3.1.41
   3-methylbutanoyl-ACP,isovaleryl-ACP + H+ + Malonyl-[acyl-carrier protein] → 5-methyl-3-oxo-hexanoyl-ACP + acyl carrier protein + CO2  (cytosol)
   Genes: unknown gene and F915_RS17260

44. 5-methyl-3-oxo-hexanoyl-ACPNADP+ oxidoreductase, EC 1.1.1.100
   5-methyl-3-oxo-hexanoyl-ACP + H+ + NADPH ⇌ 5-methyl-3-hydroxy-hexanoyl-ACP + NADP+  (cytosol)
   Genes: F915_RS18745 or F915_RS12675 or F915_RS18815 or F915_RS14070 or F915_RS13885 or F915_RS19480

45. 5-methyl-3-hydroxy-hexanoyl-ACP hydro-lyase, EC 4.2.1.59
   5-methyl-3-hydroxy-hexanoyl-ACP → 5-methyl-trans-hex-2-enoyl-ACP + H2O  (cytosol)

46. 5-methyl-trans-hex-2-enoyl-ACPNAD+ oxidoreductase (A-specific), EC 1.3.1.9
   5-methyl-trans-hex-2-enoyl-ACP + H+ + NADH → 5-methyl-hexanoyl-ACP + NAD+  (cytosol)
   Genes: F915_RS20580

47. 5-methyl-hexanoyl-ACPmalonyl-[acyl-carrier-protein] C-acyltransferase (decarboxylating), EC 2.3.1.41
   5-methyl-hexanoyl-ACP + H+ + Malonyl-[acyl-carrier protein] → 7-methyl-3-oxo-octanoyl-ACP + acyl carrier protein + CO2  (cytosol)
   Genes: unknown gene and F915_RS17260

48. 7-methyl-3-oxo-octanoyl-ACPNADP+ oxidoreductase, EC 1.1.1.100
   7-methyl-3-oxo-octanoyl-ACP + H+ + NADPH ⇌ 7-methyl-3-hydroxy-octanoyl-ACP + NADP+  (cytosol)
   Genes: F915_RS12675 or F915_RS18745 or F915_RS19480 or F915_RS13885 or F915_RS18815 or F915_RS14070

49. 7-methyl-3-hydroxy-octanoyl-ACP hydro-lyase, EC 4.2.1.59
   7-methyl-3-hydroxy-octanoyl-ACP → 7-methyl-trans-oct-2-enoyl-ACP + H2O  (cytosol)

50. 7-methyl-trans-oct-2-enoyl-ACPNAD+ oxidoreductase (A-specific), EC 1.3.1.9
   7-methyl-trans-oct-2-enoyl-ACP + H+ + NADH → 7-methyl-octanoyl-ACP + NAD+  (cytosol)
   Genes: F915_RS20580

51. 7-methyl-octanoyl-ACPmalonyl-[acyl-carrier-protein] C-acyltransferase (decarboxylating), EC 2.3.1.41
   7-methyl-octanoyl-ACP + H+ + Malonyl-[acyl-carrier protein] → 9-methyl-3-oxo-decanoyl-ACP + acyl carrier protein + CO2  (cytosol)
   Genes: unknown gene and F915_RS17260

52. 9-methyl-3-oxo-decanoyl-ACPNADP+ oxidoreductase, EC 1.1.1.100
   9-methyl-3-oxo-decanoyl-ACP + H+ + NADPH ⇌ 9-methyl-3-hydroxy-decanoyl-ACP + NADP+  (cytosol)
   Genes: F915_RS18745 or F915_RS12675 or F915_RS18815 or F915_RS14070 or F915_RS19480 or F915_RS13885

53. 9-methyl-3-hydroxy-decanoyl-ACP hydro-lyase, EC 4.2.1.59
   9-methyl-3-hydroxy-decanoyl-ACP → 9-methyl-trans-dec-2-enoyl-ACP + H2O  (cytosol)

54. 9-methyl-trans-dec-2-enoyl-ACPNAD+ oxidoreductase (A-specific), EC 1.3.1.9
   9-methyl-trans-dec-2-enoyl-ACP + H+ + NADH → 9-methyl-decanoyl-ACP + NAD+  (cytosol)
   Genes: F915_RS20580

55. 9-methyl-decanoyl-ACPmalonyl-[acyl-carrier-protein] C-acyltransferase (decarboxylating), EC 2.3.1.41
   9-methyl-decanoyl-ACP + H+ + Malonyl-[acyl-carrier protein] → 11-methyl-3-oxo-dodecanoyl-ACP + acyl carrier protein + CO2  (cytosol)
   Genes: unknown gene and F915_RS17260

56. 11-methyl-3-oxo-dodecanoyl-ACPNADP+ oxidoreductase, EC 1.1.1.100
   11-methyl-3-oxo-dodecanoyl-ACP + H+ + NADPH ⇌ 11-methyl-3-hydroxy-dodecanoyl-ACP + NADP+  (cytosol)
   Genes: F915_RS14070 or F915_RS18815 or F915_RS13885 or F915_RS19480 or F915_RS18745 or F915_RS12675

57. 11-methyl-3-hydroxy-dodecanoyl-ACP hydro-lyase, EC 4.2.1.59
   11-methyl-3-hydroxy-dodecanoyl-ACP → 11-methyl-trans-dodec-2-enoyl-ACP + H2O  (cytosol)

58. 11-methyl-trans-dodec-2-enoyl-ACPNAD+ oxidoreductase (A-specific), EC 1.3.1.9
   11-methyl-trans-dodec-2-enoyl-ACP + H+ + NADH → 11-methyl-dodecanoyl-ACP + NAD+  (cytosol)
   Genes: F915_RS20580

59. 4-methyl-3-oxo-hexanoyl-ACPmalonyl-[acyl-carrier-protein] C-acyltransferase (decarboxylating), EC 2.3.1.41
   2-methylbutanoyl-ACP,2-methylbutyryl-ACP + H+ + Malonyl-[acyl-carrier protein] → 4-methyl-3-oxo-hexanoyl-ACP + acyl carrier protein + CO2  (cytosol)
   Genes: F915_RS17260 and unknown gene

60. 4-methyl-3-oxo-hexanoyl-ACPNADP+ oxidoreductase, EC 1.1.1.100
   4-methyl-3-oxo-hexanoyl-ACP + H+ + NADPH ⇌ 4-methyl-3-hydroxy-hexanoyl-ACP + NADP+  (cytosol)
   Genes: F915_RS18745 or F915_RS12675 or F915_RS18815 or F915_RS14070 or F915_RS19480 or F915_RS13885

61. 4-methyl-3-hydroxy-hexanoyl-ACP hydro-lyase, EC 4.2.1.59
   4-methyl-3-hydroxy-hexanoyl-ACP → 4-methyl-trans-hex-2-enoyl-ACP + H2O  (cytosol)

62. 4-methyl-trans-hex-2-enoyl-ACPNAD+ oxidoreductase (A-specific), EC 1.3.1.9
   4-methyl-trans-hex-2-enoyl-ACP + H+ + NADH → 4-methyl-hexanoyl-ACP + NAD+  (cytosol)
   Genes: F915_RS20580

63. 4-methyl-hexanoyl-ACPmalonyl-[acyl-carrier-protein] C-acyltransferase (decarboxylating), EC 2.3.1.41
   4-methyl-hexanoyl-ACP + H+ + Malonyl-[acyl-carrier protein] → 6-methyl-3-oxo-octanoyl-ACP + acyl carrier protein + CO2  (cytosol)
   Genes: unknown gene and F915_RS17260

64. 6-methyl-3-oxo-octanoyl-ACPNADP+ oxidoreductase, EC 1.1.1.100
   6-methyl-3-oxo-octanoyl-ACP + H+ + NADPH ⇌ 6-methyl-3-hydroxy-octanoyl-ACP + NADP+  (cytosol)
   Genes: F915_RS19480 or F915_RS13885 or F915_RS18815 or F915_RS14070 or F915_RS12675 or F915_RS18745

65. 6-methyl-3-hydroxy-octanoyl-ACP hydro-lyase, EC 4.2.1.59
   6-methyl-3-hydroxy-octanoyl-ACP → 6-methyl-trans-oct-2-enoyl-ACP + H2O  (cytosol)

66. 6-methyl-trans-oct-2-enoyl-ACPNAD+ oxidoreductase (A-specific), EC 1.3.1.9
   6-methyl-trans-oct-2-enoyl-ACP + H+ + NADH → 6-methyl-octanoyl-ACP + NAD+  (cytosol)
   Genes: F915_RS20580

67. 6-methyl-octanoyl-ACPmalonyl-[acyl-carrier-protein] C-acyltransferase (decarboxylating), EC 2.3.1.41
   6-methyl-octanoyl-ACP + H+ + Malonyl-[acyl-carrier protein] → 8-methyl-3-oxo-decanoyl-ACP + acyl carrier protein + CO2  (cytosol)
   Genes: unknown gene and F915_RS17260

68. 8-methyl-3-oxo-decanoyl-ACPNADP+ oxidoreductase, EC 1.1.1.100
   8-methyl-3-oxo-decanoyl-ACP + H+ + NADPH ⇌ 8-methyl-3-hydroxy-decanoyl-ACP + NADP+  (cytosol)
   Genes: F915_RS18745 or F915_RS12675 or F915_RS14070 or F915_RS18815 or F915_RS19480 or F915_RS13885

69. 8-methyl-3-hydroxy-decanoyl-ACP hydro-lyase, EC 4.2.1.59
   8-methyl-3-hydroxy-decanoyl-ACP → 8-methyl-trans-dec-2-enoyl-ACP + H2O  (cytosol)

70. 8-methyl-trans-dec-2-enoyl-ACPNAD+ oxidoreductase (A-specific), EC 1.3.1.9
   8-methyl-trans-dec-2-enoyl-ACP + H+ + NADH → 8-methyl-decanoyl-ACP + NAD+  (cytosol)
   Genes: F915_RS20580

71. 8-methyl-decanoyl-ACPmalonyl-[acyl-carrier-protein] C-acyltransferase (decarboxylating), EC 2.3.1.41
   8-methyl-decanoyl-ACP + H+ + Malonyl-[acyl-carrier protein] → 10-methyl-3-oxo-dodecanoyl-ACP + acyl carrier protein + CO2  (cytosol)
   Genes: F915_RS17260 and unknown gene

72. 10-methyl-3-oxo-dodecanoyl-ACPNADP+ oxidoreductase, EC 1.1.1.100
   10-methyl-3-oxo-dodecanoyl-ACP + H+ + NADPH ⇌ 10-methyl-3-hydroxy-dodecanoyl-ACP + NADP+  (cytosol)
   Genes: F915_RS19480 or F915_RS13885 or F915_RS18815 or F915_RS14070 or F915_RS12675 or F915_RS18745

73. 10-methyl-3-hydroxy-dodecanoyl-ACP hydro-lyase, EC 4.2.1.59
   10-methyl-3-hydroxy-dodecanoyl-ACP → 10-methyl-trans-dodec-2-enoyl-ACP + H2O  (cytosol)

74. 10-methyl-trans-dodec-2-enoyl-ACPNAD+ oxidoreductase (A-specific), EC 1.3.1.9
   10-methyl-trans-dodec-2-enoyl-ACP + H+ + NADH → 10-methyl-dodecanoyl-ACP + NAD+  (cytosol)
   Genes: F915_RS20580

75. 4-methyl-pentanoyl-ACPmalonyl-[acyl-carrier-protein] C-acyltransferase (decarboxylating), EC 2.3.1.41
   4-methyl-pentanoyl-ACP + H+ + Malonyl-[acyl-carrier protein] → 6-methyl-3-oxo-heptanoyl-ACP + acyl carrier protein + CO2  (cytosol)
   Genes: unknown gene and F915_RS17260

76. 6-methyl-3-oxo-heptanoyl-ACPNADP+ oxidoreductase, EC 1.1.1.100
   6-methyl-3-oxo-heptanoyl-ACP + H+ + NADPH ⇌ 6-methyl-3-hydroxy-heptanoyl-ACP + NADP+  (cytosol)
   Genes: F915_RS13885 or F915_RS19480 or F915_RS14070 or F915_RS18815 or F915_RS12675 or F915_RS18745

77. 3-oxoacyl-[acyl-carrier-protein] synthase (n-C6:0), EC 2.3.1.41
   Butyryl-ACP (n-C4:0ACP) + H+ + Malonyl-[acyl-carrier protein] → 3-Oxohexanoyl-[acyl-carrier protein] + acyl carrier protein + CO2  (cytosol)
   Genes: (unknown gene and F915_RS17260) or F915_RS19265

78. 3-oxoacyl-[acyl-carrier-protein] reductase (n-C6:0), EC 1.1.1.100
   3-Oxohexanoyl-[acyl-carrier protein] + H+ + NADPH ⇌ (R)-3-Hydroxyhexanoyl-[acyl-carrier protein] + NADP+  (cytosol)
   Genes: F915_RS18815 or F915_RS14070 or F915_RS13885 or F915_RS19480 or F915_RS18745 or F915_RS12675

79. 3-hydroxyacyl-[acyl-carrier-protein] dehydratase (n-C6:0), EC 4.2.1.59
   (R)-3-Hydroxyhexanoyl-[acyl-carrier protein] → H2O + trans-Hex-2-enoyl-[acyl-carrier protein]  (cytosol)

80. enoyl-[acyl-carrier-protein] reductase (NADH) (n-C6:0), EC 1.3.1.9
   H+ + NADH + trans-Hex-2-enoyl-[acyl-carrier protein] → Hexanoyl-ACP (n-C6:0ACP) + NAD+  (cytosol)
   Genes: F915_RS20580

81. 3-oxoacyl-[acyl-carrier-protein] synthase (n-C8:0), EC 2.3.1.41
   H+ + Hexanoyl-ACP (n-C6:0ACP) + Malonyl-[acyl-carrier protein] → 3-Oxooctanoyl-[acyl-carrier protein] + acyl carrier protein + CO2  (cytosol)
   Genes: (F915_RS17260 and unknown gene) or F915_RS19265

82. 3-oxoacyl-[acyl-carrier-protein] reductase (n-C8:0), EC 1.1.1.100
   3-Oxooctanoyl-[acyl-carrier protein] + H+ + NADPH ⇌ (R)-3-Hydroxyoctanoyl-[acyl-carrier protein] + NADP+  (cytosol)
   Genes: F915_RS12675 or F915_RS18745 or F915_RS13885 or F915_RS19480 or F915_RS14070 or F915_RS18815

83. 3-hydroxyacyl-[acyl-carrier-protein] dehydratase (n-C8:0), EC 4.2.1.59
   (R)-3-Hydroxyoctanoyl-[acyl-carrier protein] → H2O + trans-Oct-2-enoyl-[acyl-carrier protein]  (cytosol)

84. enoyl-[acyl-carrier-protein] reductase (NADH) (n-C8:0), EC 1.3.1.9
   H+ + NADH + trans-Oct-2-enoyl-[acyl-carrier protein] → NAD+ + Octanoyl-ACP (n-C8:0ACP)  (cytosol)
   Genes: F915_RS20580

85. 6-methyl-heptanoyl-ACPmalonyl-[acyl-carrier-protein] C-acyltransferase (decarboxylating), EC 2.3.1.41
   6-methyl-heptanoyl-ACP + H+ + Malonyl-[acyl-carrier protein] → 8-methyl-3-oxo-nonanoyl-ACP + acyl carrier protein + CO2  (cytosol)
   Genes: F915_RS17260 and unknown gene

86. 8-methyl-3-oxo-nonanoyl-ACPNADP+ oxidoreductase, EC 1.1.1.100
   8-methyl-3-oxo-nonanoyl-ACP + H+ + NADPH ⇌ 8-methyl-3-hydroxy-nonanoyl-ACP + NADP+  (cytosol)
   Genes: F915_RS18815 or F915_RS14070 or F915_RS13885 or F915_RS19480 or F915_RS18745 or F915_RS12675

87. 8-methyl-nonanoyl-ACPmalonyl-[acyl-carrier-protein] C-acyltransferase (decarboxylating), EC 2.3.1.41
   8-methyl-nonanoyl-ACP + H+ + Malonyl-[acyl-carrier protein] → 10-methyl-3-oxo-undecanoyl-ACP + acyl carrier protein + CO2  (cytosol)
   Genes: unknown gene and F915_RS17260

88. 10-methyl-3-oxo-undecanoyl-ACPNADP+ oxidoreductase, EC 1.1.1.100
   10-methyl-3-oxo-undecanoyl-ACP + H+ + NADPH ⇌ 10-methyl-3-hydroxy-undecanoyl-ACP + NADP+  (cytosol)
   Genes: F915_RS12675 or F915_RS18745 or F915_RS19480 or F915_RS13885 or F915_RS18815 or F915_RS14070

89. beta-ketoacyl-ACP synthase, EC 2.3.1.41
   Acetyl-ACP + H+ + Malonyl-[acyl-carrier protein] → acyl carrier protein + Acetoacetyl-ACP + CO2  (cytosol)
   Genes: (unknown gene and F915_RS17260) or F915_RS19265

90. 3-oxoacyl-[acyl-carrier-protein] reductase (n-C4:0), EC 1.1.1.100
   Acetoacetyl-ACP + H+ + NADPH ⇌ (3R)-3-Hydroxyacyl-[acyl-carrier protein] + NADP+  (cytosol)
   Genes: F915_RS18815 or F915_RS14070 or F915_RS13885 or F915_RS19480 or F915_RS18745 or F915_RS12675

91. 3-hydroxyacyl-[acyl-carrier-protein] dehydratase (n-C4:0), EC 4.2.1.59
   (3R)-3-Hydroxyacyl-[acyl-carrier protein] → But-2-enoyl-[acyl-carrier protein] + H2O  (cytosol)

92. enoyl-[acyl-carrier-protein] reductase (NADH) (n-C4:0), EC 1.3.1.9
   But-2-enoyl-[acyl-carrier protein] + H+ + NADH → Butyryl-ACP (n-C4:0ACP) + NAD+  (cytosol)
   Genes: F915_RS20580

93. 12-methyl-trans-tridec-2-enoyl-ACPNAD+ oxidoreductase (A-specific), EC 1.3.1.9
   12-methyl-trans-tridec-2-enoyl-ACP + H+ + NADH → 12-methyl-tridecanoyl-ACP + NAD+  (cytosol)
   Genes: F915_RS20580

94. 14-methyl-trans-pentadec-2-enoyl-ACPNAD+ oxidoreductase (A-specific), EC 1.3.1.9
   14-methyl-trans-pentadec-2-enoyl-ACP + H+ + NADH → 14-methyl-pentadecanoyl-ACP + NAD+  (cytosol)
   Genes: F915_RS20580

95. enoyl-[acyl-carrier-protein] reductase (NADH) (n-C16:0), EC 1.3.1.9
   H+ + NADH + trans-Hexadec-2-enoyl-[acyl-carrier protein] → NAD+ + Palmitoyl-ACP (n-C16:0ACP)  (cytosol)
   Genes: F915_RS20580

96. 4-methyl-trans-pent-2-enoyl-ACPNAD+ oxidoreductase (A-specific), EC 1.3.1.9
   4-methyl-trans-pent-2-enoyl-ACP + H+ + NADH → 4-methyl-pentanoyl-ACP + NAD+  (cytosol)
   Genes: F915_RS20580

97. 6-methyl-trans-hept-2-enoyl-ACPNAD+ oxidoreductase (A-specific), EC 1.3.1.9
   6-methyl-trans-hept-2-enoyl-ACP + H+ + NADH → 6-methyl-heptanoyl-ACP + NAD+  (cytosol)
   Genes: F915_RS20580

98. 8-methyl-trans-non-2-enoyl-ACPNAD+ oxidoreductase (A-specific), EC 1.3.1.9
   8-methyl-trans-non-2-enoyl-ACP + H+ + NADH → 8-methyl-nonanoyl-ACP + NAD+  (cytosol)
   Genes: F915_RS20580

99. 3-hydroxyacyl-CoA dehydratase (3-hydroxyisobutyryl-CoA), EC 4.2.1.17
   2-Methylprop-2-enoyl-CoA + H2O → (S)-3-Hydroxyisobutyryl-CoA  (cytosol)
   Genes: F915_RS18880 or F915_RS20410 or F915_RS21600 or F915_RS22505 or F915_RS10270

100. 2-Methylprop-2-enoyl-CoA (2-Methylbut-2-enoyl-CoA), EC 4.2.1.17
   2-methylcrotonoyl-CoA(4-) + H2O ⇌ (2S,3S)-3-hydroxy-2-methylbutanoyl-CoA(4-)  (cytosol)
   Genes: (F915_RS10270 or F915_RS22505 or F915_RS21600 or F915_RS20410 or F915_RS18880) or F915_RS08750

101. 3-hydroxyacyl-CoA dehydrogenase (2-Methylacetoacetyl-CoA), EC 1.1.1.35
   (2S,3S)-3-hydroxy-2-methylbutanoyl-CoA(4-) + NAD+ ⇌ 2-methylacetoacetyl-CoA(4-) + H+ + NADH  (cytosol)
   Genes: F915_RS08750 and (F915_RS08750 or F915_RS21600 or F915_RS12205 or F915_RS16930)

102. Fatty-Acid- Coenzyme A Ligase (Tetradecanoate), EC 6.2.1.3
   ATP + CoA + tetradecanoate (n-C14:0) → AMP + Diphosphate + Tetradecanoyl-CoA (n-C14:0CoA)  (cytosol)
   Genes: F915_RS21145 or F915_RS16480 or F915_RS22075 or F915_RS14095

103. C160 Fatty Acid Activation, EC 6.2.1.3
   ATP + CoA + Hexadecanoate (n-C16:0) → AMP + Palmitoyl-CoA (n-C16:0CoA) + Diphosphate  (cytosol)
   Genes: F915_RS21145 or F915_RS14095 or F915_RS22075 or F915_RS16480

104. Fatty-Acid- Coenzyme A Ligase (Hexadecenoate)
   ATP + CoA + Hexadecenoate (n-C16:1) ⇌ AMP + Hexadecenoyl-CoA (n-C16:1CoA) + Diphosphate  (cytosol)
   Genes: F915_RS21145 or F915_RS22075 or F915_RS14095 or F915_RS16480

105. C180 Fatty Acid Activation, EC 6.2.1.3
   ATP + CoA + octadecanoate (n-C18:0) → AMP + Diphosphate + Stearoyl-CoA (n-C18:0CoA)  (cytosol)
   Genes: F915_RS16480 or F915_RS14095 or F915_RS22075 or F915_RS21145

106. C181 Fatty Acid Activation, EC 6.2.1.3
   ATP + CoA + octadecenoate (n-C18:1) → AMP + Octadecenoyl-CoA (n-C18:1CoA) + Diphosphate  (cytosol)
   Genes: F915_RS21145 or F915_RS22075 or F915_RS14095 or F915_RS16480

107. fatty-acid--CoA ligase (ANTEISO15), EC 6.2.1.3
   ATP + CoA + Fatty acid (Anteiso-C15:0) ⇌ fa4coa,Anteiso-C15:0 CoA Anteisopentadecanoyl-CoA + AMP + Diphosphate  (cytosol)
   Genes: F915_RS16480 or F915_RS14095 or F915_RS22075 or F915_RS21145

108. fatty-acid--CoA ligase (ANTEISO17), EC 6.2.1.3
   ATP + CoA + Fatty acid (Anteiso-C17:0) ⇌ fa12coa,Anteiso-C17:0 CoA Anteisoheptadecanoyl-CoA + AMP + Diphosphate  (cytosol)
   Genes: F915_RS16480 or F915_RS14095 or F915_RS22075 or F915_RS21145

109. fatty-acid--CoA ligase (ISO14), EC 6.2.1.3
   ATP + CoA + Fatty acid (Iso-C14:0) ⇌ AMP + fa1coa,Iso-C14:0 CoA Isotetradecanoyl-CoA + Diphosphate  (cytosol)
   Genes: F915_RS16480 or F915_RS22075 or F915_RS14095 or F915_RS21145

110. fatty-acid--CoA ligase (ISO15), EC 6.2.1.3
   ATP + CoA + Fatty acid (Iso-C15:0) ⇌ AMP + fa3coa,Iso-C15:0 CoA Isopentadecanoyl-CoA + Diphosphate  (cytosol)
   Genes: F915_RS21145 or F915_RS22075 or F915_RS14095 or F915_RS16480

111. fatty-acid--CoA ligase (ISO16), EC 6.2.1.3
   ATP + CoA + Fatty acid (iso-C16:0) ⇌ AMP + fa6coa,Iso-C16:0 CoA Isohexadecanoyl-CoA + Diphosphate  (cytosol)
   Genes: F915_RS16480 or F915_RS14095 or F915_RS22075 or F915_RS21145

112. fatty-acid--CoA ligase (ISO17), EC 6.2.1.3
   ATP + CoA + Fatty acid (Iso-C17:0) ⇌ AMP + fa11coa, Iso-C17:0 CoA Isoheptadecanoyl-CoA + Diphosphate  (cytosol)
   Genes: F915_RS14095 or F915_RS22075 or F915_RS16480 or F915_RS21145

113. 3-hydroxyacyl-CoA dehydrogenase (acetoacetyl-CoA), EC 1.1.1.35
   Acetoacetyl-CoA + H+ + NADH ⇌ (S)-3-hydroxybutanoyl-CoA(4-) + NAD+  (cytosol)
   Genes: F915_RS08750 and (F915_RS21600 or F915_RS08750 or F915_RS12205 or F915_RS16930)

114. 3-hydroxyacyl-CoA dehydratase (3-hydroxybutanoyl-CoA), EC 4.2.1.17
   (S)-3-hydroxybutanoyl-CoA(4-) ⇌ crotonoyl-CoA(4-) + H2O  (cytosol)
   Genes: F915_RS21600 or F915_RS20410 or F915_RS18880 or F915_RS10270 or F915_RS22505

115. 3-hydroxyacyl-CoA dehydrogenase (3-oxohexanoyl-CoA), EC 1.1.1.35
   3-Oxohexanoyl-CoA + H+ + NADH ⇌ (S)-3-Hydroxyhexanoyl-CoA + NAD+  (cytosol)
   Genes: F915_RS08750 and (F915_RS21600 or F915_RS08750 or F915_RS12205 or F915_RS16930)

116. 3-hydroxyacyl-CoA dehydrogenase (3-oxooctanoyl-CoA), EC 1.1.1.35
   3-Oxooctanoyl-CoA + H+ + NADH ⇌ (S)-3-Hydroxyoctanoyl-CoA + NAD+  (cytosol)
   Genes: F915_RS08750 and (F915_RS08750 or F915_RS21600 or F915_RS16930 or F915_RS12205)

117. 3-hydroxyacyl-CoA dehydratase (3-hydroxyoctanoyl-CoA), EC 4.2.1.17
   (S)-3-Hydroxyoctanoyl-CoA ⇌ H2O + trans-Oct-2-enoyl-CoA  (cytosol)
   Genes: F915_RS21600 or F915_RS18880 or F915_RS20410 or F915_RS10270 or F915_RS22505

118. acyl-CoA dehydrogenase (octanoyl-CoA), reversed, EC 1.3.8.7, 1.3.8.8
   H+ + NADH + trans-Oct-2-enoyl-CoA → NAD+ + Octanoyl-CoA (n-C8:0CoA)  (cytosol)
   Genes: F915_RS11530 or F915_RS13820 or F915_RS23360 or F915_RS23340 or F915_RS08090 or F915_RS11255

119. 3-hydroxyacyl-CoA dehydrogenase (3-oxodecanoyl-CoA), EC 1.1.1.35
   3-Oxodecanoyl-CoA + H+ + NADH ⇌ (S)-3-Hydroxydecanoyl-CoA + NAD+  (cytosol)
   Genes: F915_RS08750 and (F915_RS21600 or F915_RS08750 or F915_RS12205 or F915_RS16930)

120. 3-hydroxyacyl-CoA dehydratase (3-hydroxydecanoyl-CoA), EC 4.2.1.17
   (S)-3-Hydroxydecanoyl-CoA ⇌ trans-Dec-2-enoyl-CoA + H2O  (cytosol)
   Genes: F915_RS22505 or F915_RS10270 or F915_RS20410 or F915_RS18880 or F915_RS21600

121. acyl-CoA dehydrogenase (decanoyl-CoA), reversed, EC 1.3.8.7, 1.3.8.8
   trans-Dec-2-enoyl-CoA + H+ + NADH → Decanoyl-CoA (n-C10:0CoA) + NAD+  (cytosol)
   Genes: F915_RS11530 or F915_RS13820 or F915_RS23360 or F915_RS23340 or F915_RS11255 or F915_RS08090

122. 3-hydroxyacyl-CoA dehydrogenase (3-oxododecanoyl-CoA), EC 1.1.1.35
   3-Oxododecanoyl-CoA + H+ + NADH ⇌ (S)-3-Hydroxydodecanoyl-CoA + NAD+  (cytosol)
   Genes: (F915_RS16930 or F915_RS12205 or F915_RS21600 or F915_RS08750) and F915_RS08750

123. 3-hydroxyacyl-CoA dehydratase (3-hydroxydodecanoyl-CoA), EC 4.2.1.17
   (S)-3-Hydroxydodecanoyl-CoA ⇌ trans-Dodec-2-enoyl-CoA + H2O  (cytosol)
   Genes: F915_RS22505 or F915_RS10270 or F915_RS21600 or F915_RS20410 or F915_RS18880

124. acyl-CoA dehydrogenase (dodecanoyl-CoA), reversed, EC 1.3.8.7, 1.3.8.8
   trans-Dodec-2-enoyl-CoA + H+ + NADH → Dodecanoyl-CoA (n-C12:0CoA) + NAD+  (cytosol)
   Genes: F915_RS13820 or F915_RS11530 or F915_RS23360 or F915_RS23340 or F915_RS08090 or F915_RS11255

125. 3-hydroxyacyl-CoA dehydrogenase (3-oxotetradecanoyl-CoA), EC 1.1.1.35
   3-Oxotetradecanoyl-CoA + H+ + NADH ⇌ (S)-3-Hydroxytetradecanoyl-CoA + NAD+  (cytosol)
   Genes: (F915_RS16930 or F915_RS12205 or F915_RS21600 or F915_RS08750) and F915_RS08750

126. 3-hydroxyacyl-CoA dehydratase (3-hydroxytetradecanoyl-CoA), EC 4.2.1.17
   (S)-3-Hydroxytetradecanoyl-CoA ⇌ H2O + trans-Tetradec-2-enoyl-CoA  (cytosol)
   Genes: F915_RS21600 or F915_RS20410 or F915_RS18880 or F915_RS22505 or F915_RS10270

127. acyl-CoA dehydrogenase (tetradecanoyl-CoA), reversed, EC 1.3.8.7, 1.3.8.8
   H+ + NADH + trans-Tetradec-2-enoyl-CoA → NAD+ + Tetradecanoyl-CoA (n-C14:0CoA)  (cytosol)
   Genes: F915_RS23360 or F915_RS11530 or F915_RS13820 or F915_RS08090 or F915_RS11255 or F915_RS23340

128. 3-hydroxyacyl-CoA dehydrogenase (3-oxohexadecanoyl-CoA), EC 1.1.1.35
   3-oxopalmitoyl-CoA(4-) + H+ + NADH ⇌ (S)-3-Hydroxyhexadecanoyl-CoA + NAD+  (cytosol)
   Genes: (F915_RS21600 or F915_RS08750 or F915_RS12205 or F915_RS16930) and F915_RS08750

129. 3-hydroxyacyl-CoA dehydratase (3-hydroxyhexadecanoyl-CoA), EC 4.2.1.17
   (S)-3-Hydroxyhexadecanoyl-CoA ⇌ H2O + trans-Hexadec-2-enoyl-CoA  (cytosol)
   Genes: F915_RS10270 or F915_RS22505 or F915_RS18880 or F915_RS20410 or F915_RS21600

130. acyl-CoA dehydrogenase (hexadecanoyl-CoA), irreversible, EC 1.3.8.7, 1.3.8.8
   H+ + trans-Hexadec-2-enoyl-CoA + NADH → NAD+ + Palmitoyl-CoA (n-C16:0CoA)  (cytosol)
   Genes: F915_RS23360 or F915_RS13820 or F915_RS11530 or F915_RS11255 or F915_RS08090 or F915_RS23340

131. 3-hydroxyadipyl-CoA dehydrogenase (NADH), EC 1.1.1.35
   (3S)-3-Hydroxyadipyl-CoA + NAD+ → H+ + NADH + 3-Oxoadipyl-CoA  (cytosol)
   Genes: (F915_RS16930 or F915_RS12205 or F915_RS21600 or F915_RS08750) and F915_RS08750

Genes: F915_RS12675, F915_RS18745, F915_RS19480, F915_RS13885, F915_RS18815, F915_RS14070, F915_RS17260, F915_RS19265, F915_RS11530, F915_RS13820, F915_RS23360, F915_RS23340, F915_RS08090, F915_RS11255, F915_RS20580, F915_RS21600, F915_RS20410, F915_RS18880, F915_RS10270, F915_RS22505, F915_RS08750, F915_RS21145, F915_RS16480, F915_RS22075, F915_RS14095, F915_RS12205, F915_RS16930